GCA_051201525.1 (dienerlab/2026_strain_course): (5Z)-dodecenoate biosynthesis II
Organism: an organism or community that the file does not name
80 reactions and 5 genes.

1. Dodecanoyl-[acyl-carrier protein]:malonyl-CoA C-acyltransferase(decarboxylating, oxoacyl- and enoyl-reducing) (rxn05324_c0), EC 1.3.1.9
   H+ + NADH + (2E)-Dodecenoyl-[acp] => NAD + Dodecanoyl-ACP  (cytosol)
   Genes: CP170812_1_1158

2. dodecanoyl-[acyl-carrier-protein]:malonyl-[acyl-carrier-protein] C-acyltransferase (decarboxylating) (rxn05345_c0), EC 2.3.1.179, 2.3.1.41
   H+ + Dodecanoyl-ACP + Malonyl-acyl-carrierprotein- => CO2 + 3-oxotetradecanoyl-acp + ACP  (cytosol)
   Genes: CP170812_1_1157 or CP170812_1_1162

3. (3R)-3-Hydroxytetradecanoyl-[acyl-carrier-protein]:NADP+ oxidoreductase (rxn05342_c0), EC 1.1.1.100
   NADP + HMA <=> H+ + NADPH + 3-oxotetradecanoyl-acp  (cytosol)

4. (3R)-3-Hydroxybutanoyl-[acyl-carrier-protein] hydro-lyase (rxn05329_c0), EC 4.2.1.59
   (R)-3-Hydroxybutanoyl-[acyl-carrier protein] => H2O + But-2-enoyl-[acyl-carrier protein]  (cytosol)

5. Butyryl-[acyl-carrier protein]:malonyl-CoA C-acyltransferase(decarboxylating, oxoacyl- and enoyl-reducing) (rxn05322_c0), EC 1.3.1.9
   H+ + NADH + But-2-enoyl-[acyl-carrier protein] => NAD + Butyryl-ACP  (cytosol)
   Genes: CP170812_1_1158

6. butyryl-[acyl-carrier protein]:malonyl-[acyl-carrier-protein] C-acyltransferase (decarboxylating) (rxn05346_c0), EC 2.3.1.179, 2.3.1.41
   H+ + Butyryl-ACP + Malonyl-acyl-carrierprotein- => CO2 + 3-Oxohexanoyl-[acp] + ACP  (cytosol)
   Genes: CP170812_1_1157 or CP170812_1_1162

7. (3R)-3-Hydroxyhexanoyl-[acyl-carrier-protein]:NADP+ oxidoreductase (rxn05337_c0), EC 1.1.1.100
   NADP + D-3-Hydroxyhexanoyl-[acp] <=> H+ + NADPH + 3-Oxohexanoyl-[acp]  (cytosol)

8. 3-hydroxyacyl-[acyl-carrier-protein] dehydratase (n-C4:0) (rxn07981_c0), EC 4.2.1.59
   (R)-3-Hydroxyacyl-[acyl-carrier protein] <=> H2O + But-2-enoyl-[acyl-carrier protein]  (cytosol)

9. (3R)-3-Hydroxybutanoyl-[acyl-carrier-protein] hydro-lyase (rxn05330_c0), EC 4.2.1.59
   D-3-Hydroxyhexanoyl-[acp] <=> H2O + (2E)-Hexenoyl-[acp]  (cytosol)

10. Hexanoyl-[acyl-carrier protein]:malonyl-CoA C-acyltransferase(decarboxylating, oxoacyl- and enoyl-reducing) (rxn05326_c0), EC 1.3.1.9
   H+ + NADH + (2E)-Hexenoyl-[acp] => NAD + Hexanoyl-ACP  (cytosol)
   Genes: CP170812_1_1158

11. hexanoyl-[acyl-carrier protein]:malonyl-[acyl-carrier-protein] C-acyltransferase (decarboxylating) (rxn05350_c0), EC 2.3.1.179, 2.3.1.41
   H+ + Hexanoyl-ACP + Malonyl-acyl-carrierprotein- => CO2 + 3-oxooctanoyl-acp + ACP  (cytosol)
   Genes: CP170812_1_1157 or CP170812_1_1162

12. (3R)-3-Hydroxyoctanoyl-[acyl-carrier-protein]:NADP+ oxidoreductase (rxn05341_c0), EC 1.1.1.100
   NADP + (R)-3-Hydroxyoctanoyl-[acyl-carrier protein] <=> H+ + NADPH + 3-oxooctanoyl-acp  (cytosol)

13. (3R)-3-Hydroxypalmitoyl-[acyl-carrier-protein] hydro-lyase (rxn05332_c0), EC 4.2.1.59
   R-3-hydroxypalmitoyl-acyl-carrierprotein- <=> H2O + (2E)-Hexadecenoyl-[acp]  (cytosol)

14. Hexadecanoyl-[acyl-carrier protein]:malonyl-CoA C-acyltransferase(decarboxylating, oxoacyl- and enoyl-reducing) (rxn05328_c0), EC 1.3.1.9
   H+ + NADH + (2E)-Hexadecenoyl-[acp] => NAD + hexadecanoyl-acp  (cytosol)
   Genes: CP170812_1_1158

15. trans hexadecenoyl-[acp] reductase (rxn08392_c0), EC 1.3.1.9
   H+ + NADH + (2E)-Hexadecenoyl-[acp] => NAD + Palmitoyl-ACP  (cytosol)
   Genes: CP170812_1_1158

16. 3-oxoacyl-[acyl-carrier-protein] synthase (n-C18:0) (rxn08001_c0), EC 2.3.1.179, 2.3.1.41
   H+ + Malonyl-acyl-carrierprotein- + Palmitoyl-ACP => CO2 + ACP + 3-Oxooctadecanoyl-[acyl-carrier protein]  (cytosol)
   Genes: CP170812_1_1162

17. 3-oxoacyl-[acyl-carrier-protein] reductase (n-C18:0) (rxn07992_c0), EC 1.1.1.100
   H+ + NADPH + 3-Oxooctadecanoyl-[acyl-carrier protein] <=> NADP + R-3-Hydroxyoctadecanoyl-acyl-carrierprotein-  (cytosol)

18. 3-hydroxyacyl-[acyl-carrier-protein] dehydratase (n-C18:0) (rxn07979_c0), EC 4.2.1.59
   R-3-Hydroxyoctadecanoyl-acyl-carrierprotein- => H2O + trans-octadec-2-enoyl-[acyl-carrier protein]  (cytosol)

19. (3R)-3-Hydroxybutanoyl-[acyl-carrier-protein] hydro-lyase (rxn05334_c0), EC 4.2.1.59
   (R)-3-Hydroxyoctanoyl-[acyl-carrier protein] => H2O + (2E)-Octenoyl-[acp]  (cytosol)

20. Octanoyl-[acyl-carrier protein]:malonyl-CoA C-acyltransferase(decarboxylating, oxoacyl- and enoyl-reducing) (rxn05325_c0), EC 1.3.1.9
   H+ + NADH + (2E)-Octenoyl-[acp] => NAD + Octanoyl-ACP  (cytosol)
   Genes: CP170812_1_1158

21. Octanoyl-[acyl-carrier protein]:malonyl-[acyl-carrier-protein] C-acyltransferase (decarboxylating) (rxn05343_c0), EC 2.3.1.179, 2.3.1.41
   H+ + Octanoyl-ACP + Malonyl-acyl-carrierprotein- => CO2 + 3-oxodecanoyl-acp + ACP  (cytosol)
   Genes: CP170812_1_1157 or CP170812_1_1162

22. (3R)-3-Hydroxydecanoyl-[acyl-carrier-protein]:NADP+ oxidoreductase (rxn05338_c0), EC 1.1.1.100
   H+ + NADPH + 3-oxodecanoyl-acp => NADP + (R)-3-Hydroxydecanoyl-[acyl-carrier protein]  (cytosol)

23. (3R)-3-Hydroxybutanoyl-[acyl-carrier-protein] hydro-lyase (rxn05333_c0), EC 4.2.1.59
   (R)-3-Hydroxydecanoyl-[acyl-carrier protein] <=> H2O + (2E)-Decenoyl-[acp]  (cytosol)

24. Decanoyl-[acyl-carrier protein]:malonyl-CoA C-acyltransferase(decarboxylating, oxoacyl- and enoyl-reducing) (rxn05327_c0), EC 1.3.1.9
   H+ + NADH + (2E)-Decenoyl-[acp] => NAD + Decanoyl-ACP  (cytosol)
   Genes: CP170812_1_1158

25. Decanoyl-[acyl-carrier protein]:malonyl-[acyl-carrier-protein] C-acyltransferase (decarboxylating) (rxn05348_c0), EC 2.3.1.179, 2.3.1.41
   H+ + Decanoyl-ACP + Malonyl-acyl-carrierprotein- => CO2 + 3-oxododecanoyl-acp + ACP  (cytosol)
   Genes: CP170812_1_1157 or CP170812_1_1162

26. (3R)-3-Hydroxydodecanoyl-[acyl-carrier-protein]:NADP+ oxidoreductase (rxn05340_c0), EC 1.1.1.100
   NADP + D-3-Hydroxydodecanoyl-[acp] <=> H+ + NADPH + 3-oxododecanoyl-acp  (cytosol)

27. (3R)-3-Hydroxypalmitoyl-[acyl-carrier-protein] hydro-lyase (rxn05335_c0), EC 4.2.1.59
   HMA <=> H2O + (2E)-Tetradecenoyl-[acp]  (cytosol)

28. Tetradecanoyl-[acyl-carrier protein]:malonyl-CoA C-acyltransferase(decarboxylating, oxoacyl- and enoyl-reducing) (rxn05323_c0), EC 1.3.1.9
   H+ + NADH + (2E)-Tetradecenoyl-[acp] => NAD + Myristoyl-ACP  (cytosol)
   Genes: CP170812_1_1158

29. Tetradecanoyl-[acyl-carrier protein]:malonyl-[acyl-carrier-protein] C-acyltransferase (decarboxylating) (rxn05344_c0), EC 2.3.1.179, 2.3.1.41
   H+ + Myristoyl-ACP + Malonyl-acyl-carrierprotein- => CO2 + 3-oxohexadecanoyl-acp + ACP  (cytosol)
   Genes: CP170812_1_1157 or CP170812_1_1162

30. (3R)-3-Hydroxypalmitoyl-[acyl-carrier-protein]:NADP+ oxidoreductase (rxn05336_c0), EC 1.1.1.100
   NADP + R-3-hydroxypalmitoyl-acyl-carrierprotein- <=> H+ + NADPH + 3-oxohexadecanoyl-acp  (cytosol)

31. (3R)-3-Hydroxybutanoyl-[acyl-carrier protein]:NADP+ oxidoreductase (rxn05339_c0), EC 1.1.1.100
   NADP + (R)-3-Hydroxybutanoyl-[acyl-carrier protein] <=> H+ + NADPH + Acetoacetyl-ACP  (cytosol)

32. Acyl-[acyl-carrier-protein]:malonyl-[acyl-carrier-protein] C-acyltransferase (decarboxylating) (rxn05347_c0), EC 2.3.1.179, 2.3.1.41
   H+ + Malonyl-acyl-carrierprotein- + Acetyl-ACP => CO2 + Acetoacetyl-ACP + ACP  (cytosol)
   Genes: CP170812_1_1157 or CP170812_1_1162

33. 4-methyl-3-oxo-hexanoyl-ACP:NADP+ oxidoreductase (rxn05360_c0), EC 1.1.1.100
   H+ + NADPH + 4-methyl-3-oxo-hexanoyl-ACP <=> NADP + 4-methyl-3-hydroxy-hexanoyl-ACP  (cytosol)

34. 6-methyl-3-oxo-octanoyl-ACP:NADP+ oxidoreductase (rxn05364_c0), EC 1.1.1.100
   H+ + NADPH + 6-methyl-3-oxo-octanoyl-ACP <=> NADP + 6-methyl-3-hydroxy-octanoyl-ACP  (cytosol)

35. 8-methyl-3-oxo-decanoyl-ACP:NADP+ oxidoreductase (rxn05368_c0), EC 1.1.1.100
   H+ + NADPH + 8-methyl-3-oxo-decanoyl-ACP <=> NADP + 8-methyl-3-hydroxy-decanoyl-ACP  (cytosol)

36. 10-methyl-3-oxo-dodecanoyl-ACP:NADP+ oxidoreductase (rxn05372_c0), EC 1.1.1.100
   H+ + NADPH + 10-methyl-3-oxo-dodecanoyl-ACP <=> NADP + 10-methyl-3-hydroxy-dodecanoyl-ACP  (cytosol)

37. 12-methyl-3-oxo-tetra-decanoyl-ACP:NADP+ oxidoreductase (rxn05376_c0), EC 1.1.1.100
   H+ + NADPH + 12-methyl-3-oxo-tetra-decanoyl-ACP <=> NADP + 12-methyl-3-hydroxy-tetra-decanoyl-ACP  (cytosol)

38. 14-methyl-3-oxo-hexa-decanoyl-ACP:NADP+ oxidoreductase (rxn05380_c0), EC 1.1.1.100
   H+ + NADPH + 14-methyl-3-oxo-hexa-decanoyl-ACP <=> NADP + 14-methyl-3-hydroxy-hexa-decanoyl-ACP  (cytosol)

39. 5-methyl-3-oxo-hexanoyl-ACP:NADP+ oxidoreductase (rxn05385_c0), EC 1.1.1.100
   H+ + NADPH + 5-methyl-3-oxo-hexanoyl-ACP <=> NADP + 5-methyl-3-hydroxy-hexanoyl-ACP  (cytosol)

40. 7-methyl-3-oxo-octanoyl-ACP:NADP+ oxidoreductase (rxn05389_c0), EC 1.1.1.100
   H+ + NADPH + 7-methyl-3-oxo-octanoyl-ACP <=> NADP + 7-methyl-3-hydroxy-octanoyl-ACP  (cytosol)

41. 9-methyl-3-oxo-decanoyl-ACP:NADP+ oxidoreductase (rxn05393_c0), EC 1.1.1.100
   H+ + NADPH + 9-methyl-3-oxo-decanoyl-ACP <=> NADP + 9-methyl-3-hydroxy-decanoyl-ACP  (cytosol)

42. 11-methyl-3-oxo-dodecanoyl-ACP:NADP+ oxidoreductase (rxn05397_c0), EC 1.1.1.100
   H+ + NADPH + 11-methyl-3-oxo-dodecanoyl-ACP <=> NADP + 11-methyl-3-hydroxy-dodecanoyl-ACP  (cytosol)

43. 13-methyl-3-oxo-tetra-decanoyl-ACP:NADP+ oxidoreductase (rxn05401_c0), EC 1.1.1.100
   H+ + NADPH + 13-methyl-3-oxo-tetra-decanoyl-ACP <=> NADP + 13-methyl-3-hydroxy-tetra-decanoyl-ACP  (cytosol)

44. 15-methyl-3-oxo-hexa-decanoyl-ACP:NADP+ oxidoreductase (rxn05405_c0), EC 1.1.1.100
   H+ + NADPH + 15-methyl-3-oxo-hexa-decanoyl-ACP <=> NADP + 15-methyl-3-hydroxy-hexa-decanoyl-ACP  (cytosol)

45. 4-methyl-3-oxo-pentanoyl-ACP:NADP+ oxidoreductase (rxn05410_c0), EC 1.1.1.100
   H+ + NADPH + 4-methyl-3-oxo-pentanoyl-ACP <=> NADP + 4-methyl-3-hydroxy-pentanoyl-ACP  (cytosol)

46. 6-methyl-3-oxo-heptanoyl-ACP:NADP+ oxidoreductase (rxn05414_c0), EC 1.1.1.100
   H+ + NADPH + 6-methyl-3-oxo-heptanoyl-ACP <=> NADP + 6-methyl-3-hydroxy-heptanoyl-ACP  (cytosol)

47. 8-methyl-3-oxo-nonanoyl-ACP:NADP+ oxidoreductase (rxn05418_c0), EC 1.1.1.100
   H+ + NADPH + 8-methyl-3-oxo-nonanoyl-ACP <=> NADP + 8-methyl-3-hydroxy-nonanoyl-ACP  (cytosol)

48. 10-methyl-3-oxo-undecanoyl-ACP:NADP+ oxidoreductase (rxn05422_c0), EC 1.1.1.100
   H+ + NADPH + 10-methyl-3-oxo-undecanoyl-ACP <=> NADP + 10-methyl-3-hydroxy-undecanoyl-ACP  (cytosol)

49. 12-methyl-3-oxo-tridecanoyl-ACP:NADP+ oxidoreductase (rxn05426_c0), EC 1.1.1.100
   H+ + NADPH + 12-methyl-3-oxo-tridecanoyl-ACP <=> NADP + 12-methyl-3-hydroxy-tridecanoyl-ACP  (cytosol)

50. 14-methyl-3-oxo-pentadecanoyl-ACP:NADP+ oxidoreductase (rxn05430_c0), EC 1.1.1.100
   H+ + NADPH + 14-methyl-3-oxo-pentadecanoyl-ACP <=> NADP + 14-methyl-3-hydroxy-pentadecanoyl-ACP  (cytosol)

51. 3-Hydroxyoctodecanoyl-ACP:NADP+ oxidoreductase (rxn05461_c0), EC 1.1.1.100
   H+ + NADPH + 3-Oxooctodecanoyl-ACP <=> NADP + 3-Hydroxyoctodecanoyl-ACP  (cytosol)

52. acyl-[acyl-carrier-protein]:NAD+ oxidoreductase (rxn05994_c0), EC 1.3.1.9
   H+ + NADH + trans-2,3-Dehydroacyl-[acyl-carrier protein] => NAD + Acyl-[acyl-carrier protein]  (cytosol)
   Genes: CP170812_1_1158

53. (3R)-3-Hydroxypalmitoyl-[acyl-carrier protein] hydro-lyase (rxn06698_c0), EC 4.2.1.59
   R-3-hydroxypalmitoyl-acyl-carrierprotein- <=> H2O + 2-Hexadecenoyl-[acyl-carrier protein]  (cytosol)

54. rxn07579 (rxn07579_c0), EC 1.3.1.9
   H+ + NADH + (2E)-Octadecenoyl-[acp] => NAD + Stearoyl-[acyl-carrier protein]  (cytosol)
   Genes: CP170812_1_1158

55. 3-oxoacyl-[acyl-carrier-protein] synthase (n-C12:1) (rxn07997_c0), EC 2.3.1.179, 2.3.1.41
   H+ + Malonyl-acyl-carrierprotein- + cis-dec-3-enoyl-[acyl-carrier protein] => CO2 + ACP + 3-oxo-cis-dodec-5-enoyl-[acyl-carrier protein]  (cytosol)
   Genes: CP170812_1_1162

56. 3-oxoacyl-[acyl-carrier-protein] reductase (n-C12:1) (rxn07987_c0), EC 1.1.1.100
   H+ + NADPH + 3-oxo-cis-dodec-5-enoyl-[acyl-carrier protein] <=> NADP + (R)-3-hydroxy-cis-dodec-5-enoyl-[acyl-carrier protein]  (cytosol)

57. 3-hydroxyacyl-[acyl-carrier-protein] dehydratase (n-C12:1) (rxn07976_c0), EC 4.2.1.59
   (R)-3-hydroxy-cis-dodec-5-enoyl-[acyl-carrier protein] => H2O + trans-3-cis-5-dodecenoyl-[acyl-carrier protein]  (cytosol)

58. enoyl-[acyl-carrier-protein] reductase (NADH) (n-C12:1) (rxn08386_c0), EC 1.3.1.9
   H+ + NADH + trans-3-cis-5-dodecenoyl-[acyl-carrier protein] <=> NAD + cis-dodec-5-enoyl-[acyl-carrier protein]  (cytosol)
   Genes: CP170812_1_1158

59. 3-oxoacyl-[acyl-carrier-protein] synthase (n-C14:1) (rxn07998_c0), EC 2.3.1.179, 2.3.1.41
   H+ + Malonyl-acyl-carrierprotein- + cis-dodec-5-enoyl-[acyl-carrier protein] => CO2 + ACP + 3-oxo-cis-myristol-7-eoyl-[acyl-carrier protein]  (cytosol)
   Genes: CP170812_1_1162

60. 3-oxoacyl-[acyl-carrier-protein] reductase (n-C14:1) (rxn07989_c0), EC 1.1.1.100
   H+ + NADPH + 3-oxo-cis-myristol-7-eoyl-[acyl-carrier protein] <=> NADP + (R)-3-hydroxy-cis-myristol-7-eoyl-[acyl-carrier protein]  (cytosol)

61. 3-hydroxyacyl-[acyl-carrier-protein] dehydratase (n-C14:1) (rxn07977_c0), EC 4.2.1.59
   (R)-3-hydroxy-cis-myristol-7-eoyl-[acyl-carrier protein] => H2O + trans-3-cis-7-myristoleoyl-[acyl-carrier protein]  (cytosol)

62. enoyl-[acyl-carrier-protein] reductase (NADH) (n-C14:1) (rxn08390_c0), EC 1.3.1.9
   H+ + NADH + trans-3-cis-7-myristoleoyl-[acyl-carrier protein] <=> NAD + Tetradecenoyl-ACP  (cytosol)
   Genes: CP170812_1_1158

63. 3-oxoacyl-[acyl-carrier-protein] synthase (n-C16:1) (rxn08000_c0), EC 2.3.1.179, 2.3.1.41
   H+ + Malonyl-acyl-carrierprotein- + Tetradecenoyl-ACP => CO2 + ACP + 3-oxo-cis-palm-9-eoyl-[acyl-carrier protein]  (cytosol)
   Genes: CP170812_1_1162

64. 3-oxoacyl-[acyl-carrier-protein] reductase (n-C16:1) (rxn07991_c0), EC 1.1.1.100
   H+ + NADPH + 3-oxo-cis-palm-9-eoyl-[acyl-carrier protein] <=> NADP + (R)-3-hydroxy-cis-palm-9-eoyl-[acyl-carrier protein]  (cytosol)

65. 3-hydroxyacyl-[acyl-carrier-protein] dehydratase (n-C16:1) (rxn07978_c0), EC 4.2.1.59
   (R)-3-hydroxy-cis-palm-9-eoyl-[acyl-carrier protein] => H2O + trans-3-cis-9-palmitoleoyl-[acyl-carrier protein]  (cytosol)

66. enoyl-[acyl-carrier-protein] reductase (NADH) (n-C16:1) (rxn08394_c0), EC 1.3.1.9
   H+ + NADH + trans-3-cis-9-palmitoleoyl-[acyl-carrier protein] <=> NAD + Hexadecenoyl-ACP  (cytosol)
   Genes: CP170812_1_1158

67. 3-oxoacyl-[acyl-carrier-protein] synthase (n-C18:1) (rxn08002_c0), EC 2.3.1.179, 2.3.1.41
   H+ + Malonyl-acyl-carrierprotein- + Hexadecenoyl-ACP => CO2 + ACP + 3-oxo-cis-vacc-11-enoyl-[acyl-carrier protein]  (cytosol)
   Genes: CP170812_1_1162

68. 3-oxoacyl-[acyl-carrier-protein] reductase (n-C18:1) (rxn07993_c0), EC 1.1.1.100
   H+ + NADPH + 3-oxo-cis-vacc-11-enoyl-[acyl-carrier protein] <=> NADP + (R)-3-hydroxy-cis-vacc-11-enoyl-[acyl-carrier protein]  (cytosol)

69. 3-hydroxyacyl-[acyl-carrier-protein] dehydratase (n-C18:1) (rxn07980_c0), EC 4.2.1.59
   (R)-3-hydroxy-cis-vacc-11-enoyl-[acyl-carrier protein] => H2O + trans-3-cis-11-vacceoyl-[acyl-carrier protein]  (cytosol)

70. enoyl-[acyl-carrier-protein] reductase (NADH) (n-C18:1) (rxn08398_c0), EC 1.3.1.9
   H+ + NADH + trans-3-cis-11-vacceoyl-[acyl-carrier protein] <=> NAD + Octadecenoyl-ACP  (cytosol)
   Genes: CP170812_1_1158

71. acyl-CoA oxidase (octadecanoyl-CoA), peroxisomal (rxn09475_c0), EC 1.3.3.6
   H+ + O2 + strcoa => H2O2 + (2E)-Octadecenoyl-CoA  (cytosol)
   Genes: CP170812_1_1159 or CP170812_1_997

72. acyl-CoA oxidase (hexadecanoyl-CoA), peroxisomal (rxn09476_c0), EC 1.3.3.6
   O2 + Palmitoyl-CoA => H2O2 + (2E)-Hexadecenoyl-CoA  (cytosol)
   Genes: CP170812_1_1159 or CP170812_1_997

73. acyl-CoA oxidase (rxn09477_c0), EC 1.3.3.6
   O2 + Myristoyl-CoA => H2O2 + (2E)-Tetradecenoyl-CoA  (cytosol)
   Genes: CP170812_1_1159 or CP170812_1_997

74. acyl-CoA oxidase (dodecanoyl-CoA), peroxisomal (rxn09478_c0), EC 1.3.3.6
   O2 + Lauroyl-CoA => H2O2 + (2E)-Dodecenoyl-CoA  (cytosol)
   Genes: CP170812_1_1159 or CP170812_1_997

75. acyl-CoA oxidase (decanoyl-CoA), peroxisomal (rxn09479_c0), EC 1.3.3.6
   O2 + Decanoyl-CoA => H2O2 + (2E)-Decenoyl-CoA  (cytosol)
   Genes: CP170812_1_1159 or CP170812_1_997

76. b-ketoacyl synthetase (Iso-C14:0) (rxn13667_c0), EC 2.3.1.179, 2.3.1.41
   12 H+ + 8 NADPH + 4 Malonyl-acyl-carrierprotein- + Iso-C6:0 ACP => 4 H2O + 4 CO2 + 8 NADP + 4 ACP + Iso-C14:0 ACP  (cytosol)
   Genes: CP170812_1_1162

77. b-ketoacyl synthetase (Iso-C15:0) (rxn13668_c0), EC 2.3.1.179, 2.3.1.41
   12 H+ + 8 NADPH + 4 Malonyl-acyl-carrierprotein- + Iso-C7:0 ACP => 4 H2O + 4 CO2 + 8 NADP + 4 ACP + iso-C15:0 ACP  (cytosol)
   Genes: CP170812_1_1162

78. b-ketoacyl synthetase (C15:0) (rxn13669_c0), EC 2.3.1.179, 2.3.1.41
   15 H+ + 10 NADPH + 5 Malonyl-acyl-carrierprotein- + Fatty Acid (n-C5:0 ACP) => 5 H2O + 5 CO2 + 10 NADP + 5 ACP + pentadecanoyl-ACP (n-C15:0ACP)  (cytosol)
   Genes: CP170812_1_1162

79. b-ketoacyl synthetase (Iso-C16:0) (rxn13671_c0), EC 2.3.1.179, 2.3.1.41
   15 H+ + 10 NADPH + 5 Malonyl-acyl-carrierprotein- + Iso-C6:0 ACP => 5 H2O + 5 CO2 + 10 NADP + 5 ACP + Iso-C16:0 ACP  (cytosol)
   Genes: CP170812_1_1162

80. b-ketoacyl synthetase (C17:0) (rxn13673_c0), EC 2.3.1.179, 2.3.1.41
   18 H+ + 12 NADPH + 6 Malonyl-acyl-carrierprotein- + Fatty Acid (n-C5:0 ACP) => 6 H2O + 6 CO2 + 12 NADP + 6 ACP + heptadecanoyl-ACP (n-C17:0ACP)  (cytosol)
   Genes: CP170812_1_1162